One subsystem of EMBL GEMs Acidaminobacter hydrogenoformans DSM 2784, a genome-scale metabolic model of Acidaminobacter hydrogenoformans DSM 2784: 6 reactions and 14 genes.
The model file names no subsystems; reactions are grouped by the subsystem or pathway that their identifiers have in BiGG, VMH, KEGG or MetaCyc, so a group may be only a fragment of its pathway.

1. Quinon:iron(III) oxidoreductase
   2 Fe3+ [extracellular space] + Ubiquinol [cytosol] -> 2 Fe2+ [extracellular space] + 2 H+ [extracellular space] + Ubiquinone [cytosol]

2. NADH dehydrogenase
   3 H+ [cytosol] + NADH [cytosol] + Ubiquinone [cytosol] -> NAD+ [cytosol] + 2 H+ [extracellular space] + Ubiquinol [cytosol]
   Genes: WP_092589377.1 or WP_092589618.1 or WP_092591283.1 or WP_092591285.1 or WP_092591804.1

3. Ferredoxin NADH linked hydrogenase
   3 H+ + NADH + Ferredoxin (reduced form 4:2) -> 2 H2 + NAD+ + Ferredoxin (oxidized form 4:2)  (cytosol)
   Genes: (WP_092589846.1 and WP_092592660.1 and WP_092593031.1) or (WP_092591772.1 and WP_092591776.1 and WP_092591804.1)

4. Ferredoxin NADPH linked hydrogenase
   2 H2 + NADP+ + Ferredoxin (oxidized form 4:2) <-> 3 H+ + NADPH + Ferredoxin (reduced form 4:2)  (cytosol)
   Genes: WP_092591772.1 and WP_092591776.1 and WP_092591804.1

5. Rubredoxin oxidoreductase
   NADH + 2 Rubredoxin oxidized -> H+ + NAD+ + 2 Rubredoxin reduced  (cytosol)
   Genes: (WP_092589896.1 and WP_092590412.1) or (WP_092590407.1 and WP_092590412.1)

6. Rubredoxin oxygen reductase
   4 H+ + O2 + 4 Rubredoxin reduced -> 2 H2O + 4 Rubredoxin oxidized  (cytosol)
   Genes: (WP_092589687.1 and WP_092589896.1) or (WP_092589687.1 and WP_092590407.1)

Genes: WP_092589846.1, WP_092592660.1, WP_092593031.1, WP_092591772.1, WP_092591776.1, WP_092591804.1, WP_092589377.1, WP_092589618.1, WP_092591283.1, WP_092591285.1, WP_092589896.1, WP_092590412.1, WP_092590407.1, WP_092589687.1

Subsystem: Energy Metabolism